blankName (SysBioChalmers/Yarrowia_Multifactor): Glyoxylate and dicarboxylate metabolism
Organism: Yarrowia lipolytica CLIB122
30 reactions and 16 genes.

1. catalase (255_EXP_1)
   2 hydrogen peroxide + 1.97438e-05 prot_Q6C3J7 -> oxygen + 2 H2O  (cytoplasm)
   Genes: YALI0E34265g

2. catalase (255_EXP_2)
   2 hydrogen peroxide + 1.95729e-05 prot_Q6C3H7 -> oxygen + 2 H2O  (cytoplasm)
   Genes: YALI0E34749g

3. catalase (255_EXP_3)
   2 hydrogen peroxide + 1.82422e-05 prot_Q6BZT7 -> oxygen + 2 H2O  (cytoplasm)
   Genes: YALI0F30987g

4. catalase (256_EXP_1)
   2 hydrogen peroxide [peroxisome] + 1.97438e-05 prot_Q6C3J7 [cytoplasm] -> oxygen [peroxisome] + 2 H2O [peroxisome]
   Genes: YALI0E34265g

5. catalase (256_EXP_2)
   2 hydrogen peroxide [peroxisome] + 1.95729e-05 prot_Q6C3H7 [cytoplasm] -> oxygen [peroxisome] + 2 H2O [peroxisome]
   Genes: YALI0E34749g

6. catalase (256_EXP_3)
   2 hydrogen peroxide [peroxisome] + 1.82422e-05 prot_Q6BZT7 [cytoplasm] -> oxygen [peroxisome] + 2 H2O [peroxisome]
   Genes: YALI0F30987g

7. glycine cleavage system (501)
   THF [mitochondrion] + L-glycine [mitochondrion] + NAD [mitochondrion] + 3.34138 prot_Q6C340 [cytoplasm] + 1.44593 prot_Q6C7J7 [cytoplasm] + 4.03215 prot_Q6C8C6 [cytoplasm] + 8.24963 prot_Q6CHE0 [cytoplasm] -> 5,10-methylenetetrahydrofolate [mitochondrion] + H+_p+1 [mitochondrion] + NADH [mitochondrion] + CO2 [mitochondrion] + ammonium [mitochondrion]
   Genes: YALI0E00242g and YALI0F02849g and YALI0D20768g and YALI0A09856g

8. malate dehydrogenase (reversible) (713_REV_EXP_1)
   H+_p+1 [mitochondrion] + NADH [mitochondrion] + oxaloacetate [mitochondrion] + 8.19513e-05 prot_Q6C8V3 [cytoplasm] -> NAD [mitochondrion] + (S)-malate [mitochondrion]
   Genes: YALI0D16753g

9. malate dehydrogenase (713_EXP_1)
   NAD [mitochondrion] + (S)-malate [mitochondrion] + 0.119775 prot_Q6C8V3 [cytoplasm] -> H+_p+1 [mitochondrion] + NADH [mitochondrion] + oxaloacetate [mitochondrion]
   Genes: YALI0D16753g

10. malate dehydrogenase (reversible) (713_REV_EXP_2)
   H+_p+1 [mitochondrion] + NADH [mitochondrion] + oxaloacetate [mitochondrion] + 7.91575e-05 prot_Q6C5X9 [cytoplasm] -> NAD [mitochondrion] + (S)-malate [mitochondrion]
   Genes: YALI0E14190g

11. malate dehydrogenase (713_EXP_2)
   NAD [mitochondrion] + (S)-malate [mitochondrion] + 3.10322 prot_Q6C5X9 [cytoplasm] -> H+_p+1 [mitochondrion] + NADH [mitochondrion] + oxaloacetate [mitochondrion]
   Genes: YALI0E14190g

12. citrate synthase (300_EXP_1)
   H2O [mitochondrion] + acetyl-CoA [mitochondrion] + oxaloacetate [mitochondrion] + 0.0847937 prot_Q6C7I2 [cytoplasm] -> H+_p+1 [mitochondrion] + citrate [mitochondrion] + CoA [mitochondrion]
   Genes: YALI0E00638g

13. citrate synthase (300_EXP_2)
   H2O [mitochondrion] + acetyl-CoA [mitochondrion] + oxaloacetate [mitochondrion] + 0.480388 prot_Q6C793 [cytoplasm] -> H+_p+1 [mitochondrion] + citrate [mitochondrion] + CoA [mitochondrion]
   Genes: YALI0E02684g

14. isocitrate lyase (662)
   isocitrate [peroxisome] + 1.43223 prot_P41555 [cytoplasm] -> succinate [peroxisome] + glyoxylate [peroxisome]
   Genes: YALI0C16885g

15. malate synthase (717_EXP_1)
   acetyl-CoA [peroxisome] + H2O [peroxisome] + glyoxylate [peroxisome] + 0.103489 prot_Q6C8J4 [cytoplasm] -> H+_p+1 [peroxisome] + CoA [peroxisome] + (S)-malate [peroxisome]
   Genes: YALI0D19140g

16. malate dehydrogenase, peroxisomal (reversible) (715_REV_EXP_1)
   H+_p+1 [peroxisome] + NADH [peroxisome] + oxaloacetate [peroxisome] + 8.19513e-05 prot_Q6C8V3 [cytoplasm] -> NAD [peroxisome] + (S)-malate [peroxisome]
   Genes: YALI0D16753g

17. malate dehydrogenase, peroxisomal (715_EXP_1)
   NAD [peroxisome] + (S)-malate [peroxisome] + 0.00873381 prot_Q6C8V3 [cytoplasm] -> H+_p+1 [peroxisome] + NADH [peroxisome] + oxaloacetate [peroxisome]
   Genes: YALI0D16753g

18. malate dehydrogenase, peroxisomal (reversible) (715_REV_EXP_2)
   H+_p+1 [peroxisome] + NADH [peroxisome] + oxaloacetate [peroxisome] + 7.91575e-05 prot_Q6C5X9 [cytoplasm] -> NAD [peroxisome] + (S)-malate [peroxisome]
   Genes: YALI0E14190g

19. malate dehydrogenase, peroxisomal (715_EXP_2)
   NAD [peroxisome] + (S)-malate [peroxisome] + 0.00843607 prot_Q6C5X9 [cytoplasm] -> H+_p+1 [peroxisome] + NADH [peroxisome] + oxaloacetate [peroxisome]
   Genes: YALI0E14190g

20. citrate synthase, peroxisomal (301_EXP_1)
   acetyl-CoA [peroxisome] + oxaloacetate [peroxisome] + H2O [peroxisome] + 0.0847937 prot_Q6C7I2 [cytoplasm] -> H+_p+1 [peroxisome] + CoA [peroxisome] + citrate [peroxisome]
   Genes: YALI0E00638g

21. citrate synthase, peroxisomal (301_EXP_2)
   acetyl-CoA [peroxisome] + oxaloacetate [peroxisome] + H2O [peroxisome] + 0.480388 prot_Q6C793 [cytoplasm] -> H+_p+1 [peroxisome] + CoA [peroxisome] + citrate [peroxisome]
   Genes: YALI0E02684g

22. malate synthase (717_EXP_2)
   acetyl-CoA [peroxisome] + H2O [peroxisome] + glyoxylate [peroxisome] + 0.106082 prot_Q6C5R9 [cytoplasm] -> H+_p+1 [peroxisome] + CoA [peroxisome] + (S)-malate [peroxisome]
   Genes: YALI0E15708g

23. malate synthase (716_EXP_1)
   glyoxylate + H2O + acetyl-CoA + 0.103489 prot_Q6C8J4 -> H+_p+1 + (S)-malate + CoA  (cytoplasm)
   Genes: YALI0D19140g

24. malate dehydrogenase, cytoplasmic (reversible) (714_REV)
   H+_p+1 + NADH + oxaloacetate + 7.91575e-05 prot_Q6C5X9 -> NAD + (S)-malate  (cytoplasm)
   Genes: YALI0E14190g

25. malate dehydrogenase, cytoplasmic (714)
   NAD + (S)-malate + 0.00843607 prot_Q6C5X9 -> H+_p+1 + NADH + oxaloacetate  (cytoplasm)
   Genes: YALI0E14190g

26. malate synthase (716_EXP_2)
   glyoxylate + H2O + acetyl-CoA + 0.106082 prot_Q6C5R9 -> H+_p+1 + (S)-malate + CoA  (cytoplasm)
   Genes: YALI0E15708g

27. cis-aconitate(3-) to isocitrate (280_EXP_1)
   H2O [mitochondrion] + cis-aconitate [mitochondrion] + 0.0763747 prot_Q6C9P6 [cytoplasm] -> isocitrate [mitochondrion]
   Genes: YALI0D09361g

28. cis-aconitate(3-) to isocitrate (reversible) (280_REV_EXP_1)
   isocitrate [mitochondrion] + 2.90656 prot_Q6C9P6 [cytoplasm] -> H2O [mitochondrion] + cis-aconitate [mitochondrion]
   Genes: YALI0D09361g

29. cis-aconitate(3-) to isocitrate (280_EXP_2)
   H2O [mitochondrion] + cis-aconitate [mitochondrion] + 0.0488509 prot_Q6C5V2 [cytoplasm] -> isocitrate [mitochondrion]
   Genes: YALI0E14949g

30. cis-aconitate(3-) to isocitrate (reversible) (280_REV_EXP_2)
   isocitrate [mitochondrion] + 2.05502 prot_Q6C5V2 [cytoplasm] -> H2O [mitochondrion] + cis-aconitate [mitochondrion]
   Genes: YALI0E14949g